One subsystem of Path2Models BMID000000142761, a genome-scale metabolic model of Streptococcus pyogenes MGAS1882: 13 reactions and 9 genes.
The model assigns no subsystems; reactions are grouped by the KEGG pathway of their KEGG reaction, so a group may be only a fragment of its pathway. Arrows are two-way because the pipeline did not curate directions.

1. sn-Glycero-3-phosphoethanolamine glycerophosphohydrolase, EC 3.1.4.2, 3.1.4.46
   H2O + sn-glycero-3-phosphoethanolamine zwitterion ⇌ H(+) + ethanolamine + sn-glycerol 3-phosphate(2-)  (intracellular)
   Genes: MGAS1882_0671

2. acyl-CoA:sn-glycerol-3-phosphate 1-O-acyltransferase, EC 2.3.1.15
   CoA + 1-acyl-sn-glycerol 3-phosphate ⇌ acyl-CoA + sn-glycerol 3-phosphate(2-)  (intracellular)
   Genes: MGAS1882_0041 or MGAS1882_0731

3. acyl-CoA:1-acyl-sn-glycerol-3-phosphate 2-O-acyltransferase, EC 2.3.1.51
   a 1,2-diacylglycerol-3-phosphate + CoA ⇌ 1-acyl-sn-glycerol 3-phosphate + acyl-CoA  (intracellular)
   Genes: MGAS1882_1083

4. sn-Glycerol-3-phosphate:NAD+ 2-oxidoreductase, EC 1.1.1.261, 1.1.1.8, 1.1.1.94
   H(+) + NADH(2-) + glycerone phosphate ⇌ sn-glycerol 3-phosphate(2-) + NAD(+)  (intracellular)
   Genes: MGAS1882_0221

5. sn-Glycerol-3-phosphate:NADP+ 2-oxidoreductase, EC 1.1.1.261, 1.1.1.94
   H(+) + NADPH + glycerone phosphate ⇌ NADP(+) + sn-glycerol 3-phosphate(2-)  (intracellular)
   Genes: MGAS1882_0221

6. sn-Glycero-3-phosphocholine glycerophosphohydrolase, EC 3.1.4.2, 3.1.4.46
   H2O + L-alpha-glycerophosphocholine ⇌ H(+) + sn-glycerol 3-phosphate(2-) + choline  (intracellular)
   Genes: MGAS1882_0671

7. CDP-diacylglycerol:sn-glycerol-3-phosphate 3-phosphatidyltransferase, EC 2.7.8.5
   H(+) + CMP + 3-(3-sn-phosphatidyl)-sn-glycerol 1-phosphate ⇌ a CDP-diacylglycerol + sn-glycerol 3-phosphate(2-)  (intracellular)
   Genes: MGAS1882_1770

8. CTP:phosphatidate cytidyltransferase, EC 2.7.7.41
   H(+) + diphosphate(3-) + a CDP-diacylglycerol ⇌ H(+) + a 1,2-diacylglycerol-3-phosphate + CTP(3-)  (intracellular)
   Genes: MGAS1882_1582

9. ATP:1,2-diacylglycerol 3-phosphotransferase, EC 2.7.1.107
   H(+) + a 1,2-diacylglycerol-3-phosphate + ADP ⇌ ATP + 1,2-diacyl-sn-glycerol  (intracellular)
   Genes: MGAS1882_0416

10. 1,2-diacyl-sn-glycerol 3-phosphate phosphohydrolase, EC 3.1.3.4, 3.1.3.81
   1,2-diacyl-sn-glycerol + phosphate ⇌ a 1,2-diacylglycerol-3-phosphate + H2O  (intracellular)
   Genes: MGAS1882_0416

11. CTP:1,2-diacyl-sn-glycerol 3-phosphotransferase, EC 2.7.1.174
   H(+) + a 1,2-diacylglycerol-3-phosphate + CDP ⇌ 1,2-diacyl-sn-glycerol + CTP(3-)  (intracellular)
   Genes: MGAS1882_0416

12. CDP-diacylglycerol:phosphatidylglycerol 3-phosphatidyltransferase, EC 2.7.8.-, 2.7.8.5
   H(+) + CMP + a cardiolipin ⇌ a CDP-diacylglycerol + sn-glycerol 3-phosphate(2-)  (intracellular)
   Genes: MGAS1882_0918

13. R07390, EC 2.7.8.-
   alditol + a cardiolipin ⇌ 2 sn-glycerol 3-phosphate(2-)  (intracellular)
   Genes: MGAS1882_0918

Subsystem: Glycerophospholipid metabolism